A KEGG organism pathway
Organism: Ketogulonicigenium vulgare WSH-001 (Prokaryotes > Bacteria > Alphaproteobacteria > Ketogulonicigenium)
Genes are placed on KEGG's reference pathway by orthology. The organism may not use every step.

## Interactions and regulation (reference wiring, genes placed by orthology)
- Key: -> activation, -| inhibition, => induced expression, =| repressed expression, --- binding, -+- dissociation, ..> indirect effect, -/- lost interaction, ... state change.
- Sulfate/Thiosulfate is linked to the complex of cysA/KVU_0104 [cysA] + cysW/KVU_0105 [cysW] + cysT/KVU_0106 [cysU] + cysP (relation type not given)
- Orthophosphate is linked to the complex of pstB + pstA + pstC + pstS (relation type not given)
- Orthophosphoric monoester is linked to the complex of phnC + KVU_PA0158 [phnE]/KVU_PA0159 [phnE] + KVU_PA0156 [phnD] (relation type not given)
- Capsular polysaccharide is linked to the complex of rkpT2/rkpT1 + rkpS/kpsT/KVU_2017 [kpsT] + rkpR/kpsE/KVU_2016 [kpsE] (relation type not given)
- Spermidine/Putrescine is linked to the complex of KVU_1158 [potA] + KVU_1161 [potB] + KVU_1160 [potC] + KVU_1114 [potD] (relation type not given)
- Thiamine is linked to the complex of thiQ + KVU_2319 [thiP] + tbpA (relation type not given)
- Fe3+ is linked to the complex of sfuC/KVU_2286 [afuC] + sfuB/KVU_1363 [afuB]/KVU_2288 [afuB] + afuA/KVU_2287 [afuA]/KVU_PB0131 [afuA] (relation type not given)
- Molybdate is linked to the complex of modC + modB + modA (relation type not given)
- L-Amino acid is linked to the complex of bztD + bztC + KVU_2068 [aapQ] + bztA (relation type not given)
- Lipoprotein is linked to the complex of lolD + lolE (relation type not given)
- Lipopolysaccharide is linked to the complex of KVU_2189 [lptB] + KVU_1148 [lptG] + KVU_1147 [lptF] (relation type not given)
- Heme is linked to the complex of KVU_0864 [ccmA] + ccmB + ccmC (relation type not given)
- Maltose/Maltodextrin is linked to mtlK group (mtlK, lacK, KVU_1360 [malK], KVU_0080 [msmX], KVU_1389 [msmX], KVU_1644 [msmX], KVU_PA0221 [msmX]) (relation type not given)
- Betaine/Choline/L-Proline is linked to the complex of KVU_PB0152 [proV] + KVU_PB0153 [proW] + KVU_PB0154 [proX] (relation type not given)
- Betaine/Choline/L-Proline is linked to the complex of KVU_PA0120 [opuA] + KVU_PA0119 [opuBD]/KVU_PA0121 [opuBD] + KVU_PA0117 [opuC] (relation type not given)
- Galactose oligosaccharide/Cyclomaltodextrin/Maltodextrin is linked to mtlK group (relation type not given)
- L-Valine/L-Leucine/L-Isoleucine is linked to the complex of livF/KVU_0846 [livF]/KVU_1373 [livF] + livG/KVU_0847 [livG]/KVU_1374 [livG] + KVU_0844 [livM]/KVU_1375 [livM]/KVU_PB0196 [livM] + KVU_0845 [livH]/KVU_1376 [livH]/KVU_PB0195 [livH] + KVU_0848 [livK]/KVU_1377 [livK]/KVU_PB0194 [livK] (relation type not given)
- Melibiose/Raffinose/Isomaltotriose is linked to the complex of lacK group (lacK, KVU_0080 [msmX], KVU_1389 [msmX], KVU_1644 [msmX], KVU_PA0221 [msmX]) + yurM/KVU_2004 [msmG] + yurN/KVU_0077 [msmF] + yurO/KVU_0076 [msmE] (relation type not given)
- Mannitol/D-Sorbitol is linked to mtlK group (relation type not given)
- D-Methionine is linked to the complex of yusC/metN2 + metI2/KVU_1070 [metI] + metQ3/KVU_1071 [metQ]/KVU_1837 [metQ] (relation type not given)
- Urea is linked to the complex of KVU_1890 [urtE] + KVU_1888 [urtD] + KVU_1887 [urtC] + KVU_1886 [urtB] + KVU_1885 [urtA] (relation type not given)
- Sucrose/Maltose/alpha,alpha-Trehalose is linked to the complex of aglE + aglK group (aglK, lacK, KVU_0080 [msmX], KVU_1389 [msmX], KVU_1644 [msmX], KVU_PA0221 [msmX]) + aglG + KVU_1330 [aglF] (relation type not given)
- Oligopeptide is linked to the complex of KVU_1992 [oppF] + KVU_1991 [oppC] + KVU_1990 [oppB] + oppA (relation type not given)
- Dipeptide/Heme/5-Aminolevulinate is linked to the complex of KVU_2485 [dppF] + dppD1 + KVU_2487 [dppC] + KVU_2488 [dppB] + KVU_2491 [dppA] (relation type not given)
- alpha,alpha-Trehalose/Maltose is linked to mtlK/KVU_1360 [malK] (relation type not given)
- Glutathione is linked to the complex of KVU_0928 [gsiD] + KVU_0927 [gsiC] + KVU_0926 [gsiB] (relation type not given)
- Cellobiose is linked to lacK group (relation type not given)
- alpha-1,5-L-Arabinobiose/alpha-1,5-L-Arabinotriose/alpha-1,5-L-Arabinotetraose is linked to lacK group (relation type not given)
- Chitobiose is linked to lacK group (relation type not given)
- Fe(III)dicitrate is linked to the complex of fecB + fecC + fecE + fecD (relation type not given)
- Coelichelin/Fe-enterobactin is linked to the complex of KVU_0767 [fepB]/KVU_0004 [fagD]/KVU_0005 [fagD] + viuD/KVU_0003 [fepD] + fepC/viuC + fepG/KVU_0765 [fepG] (relation type not given)
- Fe(III)hydroxamate is linked to the complex of fhuD + KVU_PA0234 [fhuB] + fhuC (relation type not given)
- D-Glucose/D-Mannose is linked to the complex of lacK group + KVU_1388 [gtsC]/KVU_PA0220 [gtsC] + KVU_1387 [gtsB]/KVU_PA0219 [gtsB] + KVU_PA0218 [gtsA] (relation type not given)
- Adenosine/Inosine/Uridine is linked to the complex of KVU_0389 [bmpA]/KVU_0572 [bmpA]/KVU_2592 [bmpA] + KVU_0386 [nupC]/KVU_0575 [nupC]/KVU_2593 [nupC] + mglA3/KVU_0388 [nupA]/KVU_2595 [nupA] + KVU_0387 [nupB]/KVU_0574 [nupB]/KVU_2594 [nupB] (relation type not given)
- Fe2+/Manganese is linked to the complex of sitB + sitD + sitC + sitA (relation type not given)
- AI-2/D-Ribose/D-Xylose is linked to the complex of rbsA + rbsC + rbsB (relation type not given)
- Biotin is linked to the complex of KVU_0533 [bioN] + KVU_0532 [bioM] + bioY/KVU_0534 [bioY] (relation type not given)
- Biotin is linked to bioY/KVU_0534 [bioY] (relation type not given)
- sn-Glycerol 3-phosphate is linked to the complex of ugpC + ugpEc + ugpA + ugpB (relation type not given)

## Genes
- cysP (KVU_1106): Sulfate ABC transporter, periplasmic sulfate-binding protein [K02048]
- KVU_0107: Sulfate adenylyltransferase, large subunit [K23163]
- KVU_0106: Sulfate ABC transporter permease protein CysT [K02046]
- cysT (KVU_1107): Sulfate ABC transporter, permease protein CysT [K02046]
- KVU_0105: Sulfate ABC transporter, permease protein CysW [K02047]
- cysW (KVU_1109): Sulfate ABC transporter, permease protein CysW [K02047]
- KVU_0104: Sulfate ABC transporter, ATPase subunit [K02045; EC 7.3.2.3]
- cysA (KVU_1105): Sulfate ABC transporter, ATPase subunit [K02045; EC 7.3.2.3]
- modA (KVU_1893): Molybdate-binding periplasmic permease protein [K02020]
- modB (KVU_1894): Molybdate ABC transporter, permease protein [K02018]
- modC (KVU_1895): Molybdate ABC transporter, ATPase subunit [K02017; EC 7.3.2.5]
- afuA (KVU_1361): Periplasmic substrate-binding protein, ABC-type iron transporter [K02012]
- KVU_2287: ABC transporter, periplasmic substrate-binding protein [K02012]
- KVU_PB0131: ABC-type Fe3+ transport system, periplasmic component [K02012]
- KVU_1363: ABC-type Fe3+ transport system permease component [K02011]
- KVU_2288: ABC transporter permease protein [K02011]
- sfuB (KVU_PB0132): ABC transporter, permease protein [K02011]
- sfuC (KVU_1362): ABC-type spermidine/putrescine transport system ATPase component [K02010; EC 7.2.2.7]
- KVU_2286: ABC-type spermidine/putrescine transport systems ATPase components-like protein [K02010; EC 7.2.2.7]
- sfuC (KVU_PB0133): ABC-type spermidine/putrescine transport system, ATPase component [K02010; EC 7.2.2.7]
- tbpA (KVU_2320): ABC thiamine transporter, periplasmic substrate-binding protein [K02064]
- KVU_2319: ABC transporter, permease protein [K02063]
- thiQ (KVU_2318): ABC thiamine transporter, ATPase subunit [K02062; EC 7.6.2.15]
- KVU_1114: ABC polyamine transporter, periplasmic substrate-binding protein [K11069]
- KVU_1160: ABC spermidine/putrescine transporter, inner membrane subunit [K11070]
- KVU_1161: Spermidine/putrescine ABC transporter, permease protein [K11071]
- KVU_1158: ABC spermidine/putrescine transporter, ATPase subunit [K11072; EC 7.6.2.11]
- KVU_PB0154: Hypothetical amino acid ABC-transporter permease protein [K02002]
- KVU_PB0153: ABC transporter, permease protein [K02001]
- KVU_PB0152: ABC proline/glycine betaine transporter, ATPase subunit [K02000; EC 7.6.2.9]
- KVU_PA0117: putative transport system permease protein [K05845]
- KVU_PA0119: ABC transporter, permease protein [K05846]
- KVU_PA0121: ABC transporter, permease protein [K05846]
- KVU_PA0120: ABC transporter, nucleotide binding/ATPase protein (Proline/glycine/betaine) [K05847; EC 7.6.2.9]
- KVU_1360: ABC-type sugar transport system, ATPase component [K10111; EC 7.5.2.-]
- mtlK (KVU_2007): ABC sugar transporter, fused ATPase subunits [K10111; EC 7.5.2.-]
- KVU_0080: ABC transporter, nucleotide binding/ATPase protein (Sugar) [K10112; EC 7.5.2.-]
- lacK (KVU_0554): ABC sugar transporter, ATPase subunit [K10112; EC 7.5.2.-]
- KVU_1389: ABC transporter nucleotide binding/ATPase protein [K10112; EC 7.5.2.-]
- KVU_1644: ABC transporter, nucleotide binding/ATPase protein (Sugar) [K10112; EC 7.5.2.-]
- KVU_PA0221: ABC transporter, nucleotide binding/ATPase protein [K10112; EC 7.5.2.-]
- KVU_0076: Extracellular solute-binding protein, family 1 [K10117]
- yurO (KVU_2006): multiple sugar ABC transporter substrate-binding protein [K10117]
- KVU_0077: Sugar-binding transport system permease protein [K10118]
- yurN (KVU_2005): sugar ABC transporter, permease protein [K10118]
- yurM (KVU_0078): Sugar ABC transporter, permease protein, ThuG [K10119]
- KVU_2004: ABC-type sugar transport system, permease component [K10119]
- aglE (KVU_1331): predicted alpha-glucoside ABC transporter, substrate-binding protein [K10232]
- KVU_1330: ABC alpha-glucoside transporter, inner membrane subunit AglF [K10233]
- aglG (KVU_1329): Alpha-glucoside ABC transporter [K10234]
- aglK (KVU_1327): ABC alpha-glucoside transporter, ATPase subunit AglK [K10235]
- KVU_0389: ABC transporter, periplasmic substrate-binding protein [K07335]
- KVU_0572: Adenine nucleotide translocator 1 [K07335]
- KVU_2592: DNA polymerase III subunit alpha [K07335]
- KVU_0387: Sugar ABC transporter, permease protein [K23535]
- KVU_0574: Uncharacterized ABC-type transport system, permease component [K23535]
- KVU_2594: Sugar ABC transporter, permease protein [K23535]
- KVU_0386: Sugar ABC transporter, permease protein [K23536]
- KVU_0575: ABC transporter permease protein [K23536]
- KVU_2593: Sugar ABC transporter, permease protein [K23536]
- KVU_0388: ABC sugar transporter, fused ATPase subunits [K23537]
- mglA3 (KVU_0573): Sugar ABC-transporter, ATP-ase component [K23537]
- KVU_2595: ABC transporter, fused ATPase domains [K23537]
- KVU_PA0218: Sugar ABC transporter [K17315]
- KVU_1387: sugar ABC transporter, permease protein [K17316]
- KVU_PA0219: probable sugar ABC transporter, permease protein [K17316]
- KVU_1388: sugar ABC transporter, permease protein [K17317]
- KVU_PA0220: probable sugar ABC transporter, permease protein [K17317]
- rbsB (KVU_0489): ABC sugar (Ribose) transporter, periplasmic substrate-binding subunit [K10439]
- rbsC (KVU_0487): D-ribose transport system permease protein [K10440]
- rbsA (KVU_0488): putative ABC transporter ATP-binding protein [K10441; EC 7.5.2.7]
- ugpB (KVU_2165): Sn-glycerol-3-phosphate ABC transporter, substrate-binding protein [K05813]
- ugpA (KVU_2164): putative sugar ABC transporter Permease protein [K05814]
- ugpEc (KVU_2163): putative sugar ABC transporter Permease protein [K05815]
- ugpC (KVU_2162): Disease resistance protein:ATP/GTP-binding site motif A (P-loop):ABC transporter:AAA ATPase [K05816; EC 7.6.2.10]
- pstS (KVU_1524): ABC-type phosphate transport system periplasmic component-like protein [K02040]
- pstC (KVU_1525): Phosphate ABC transporter, permease protein PstC [K02037]
- pstA (KVU_1526): Phosphate ABC transporter, permease protein [K02038]
- pstB (KVU_1527): phosphate ABC transporter ATP-ase component [K02036; EC 7.3.2.1]
- KVU_PA0156: Phosphonate ABC transporter, periplasmic phosphonate-binding protein [K02044]
- KVU_PA0158: Phosphonate ABC transporter, ATPase subunit [K02042]
- KVU_PA0159: Phosphonate ABC transporter, permease protein, putative [K02042]
- phnC (KVU_PA0157): Phosphonate ABC transporter, ATPase subunit [K02041; EC 7.3.2.2]
- bztA (KVU_2069): Glutamate/glutamine/aspartate/asparagine ABC transporter, periplasmic substrate-binding protein [K09969]
- KVU_2068: Glutamate/glutamine/aspartate/asparagine ABC transporter, permease protein [K09970]
- bztC (KVU_2067): Amino acid ABC transporter permease protein 3-TM region His/Glu/Gln/Arg/opine [K09971]
- bztD (KVU_2065): ABC glutamate/glutamine/aspartate/asparagine transporter, ATPase subunit bztD [K09972; EC 7.4.2.1]
- KVU_0848: Branched-chain amino acid ABC transporter, periplasmic substrate-binding protein [K01999]
- KVU_1377: Twin-arginine translocation pathway signal [K01999]
- KVU_PB0194: Amino acid ABC transporter, periplasmic amino-acid binding protein [K01999]
- KVU_0845: Branched-chain amino acid ABC transporter, permease protein [K01997]
- KVU_1376: High-affinity branched-chain amino acid transport system permease protein livh [K01997]
- KVU_PB0195: High-affinity branched-chain amino acid transport system permease protein livh [K01997]
- KVU_0844: Branched-chain amino acid ABC transporter, permease protein [K01998]
- KVU_1375: ABC-type transport system permease protein II [K01998]
- KVU_PB0196: Branched-chain amino acid ABC transporter, permease protein [K01998]
- KVU_0847: ABC branched-chain amino acid transporter family, ATPase subunit [K01995]
- KVU_1374: ABC transporter related protein [K01995]
- livG (KVU_PB0197): ABC transporter, nucleotide binding/ATPase protein (Branched chain amino acid) [K01995]
- KVU_0846: ABC branched-chain amino acid transporter family, ATPase subunit [K01996]
- KVU_1373: ABC branched-chain amino acid family transporter, ATPase subunit [K01996]
- livF (KVU_PB0198): ABC transporter, nucleotide binding/ATPase protein (Branched chain amino acid) [K01996]
- KVU_1071: ABC transporter substrate-binding protein, putative [K02073]
- metQ3 (KVU_1738): D-methionine binding lipoprotein, ABC-type metal ion transport system [K02073]
- KVU_1837: D-methionine binding lipoprotein, ABC-type metal ion transport system [K02073]
- KVU_1070: ABC-type metal ion transport system permease component-like protein [K02072]
- metI2 (KVU_1840): permease of ABC transporter [K02072]
- yusC (KVU_1069): ABC-type metal ion transport system ATPase component-like protein [K02071]
- metN2 (KVU_1839): ABC transporter nucleotide binding/ATPase protein [K02071]
- KVU_1885: ABC-type branched-chain amino acid transport systems periplasmic component-like protein [K11959]
- KVU_1886: Branched-chain amino acid ABC transporter, permease protein [K11960]
- KVU_1887: Branched-chain amino acid ABC transporter, permease protein [K11961]
- KVU_1888: ABC branched chain amino acid transporter, ATPase subunit [K11962]
- KVU_1890: ABC branched chain amino acid transporter, ATPase subunit [K11963]
- oppA (KVU_1989): ABC oligopeptide transporter, perplasmic substrate-binding protein OppA [K15580]
- KVU_1990: Oligopeptide transport system permease protein OPPB [K15581]
- KVU_1991: Oligopeptide ABC transporter, permease protein [K15582]
- KVU_1992: ABC oligopeptide transporter, fused ATPase subunits [K10823, K15583]
- KVU_2491: Periplasmic dipeptide transport protein [K12368]
- KVU_2488: Dipeptide transport system permease protein dppB [K12369]
- KVU_2487: dipeptide transport system permease protein [K12370]
- dppD1 (KVU_2486): ABC transporter, nucleotide binding/ATPase protein (Dipeptide) [K12371]
- KVU_2485: ABC transporter, nucleotide binding/ATPase protein (Dipeptide) [K12372]
- KVU_0926: Glycosyl transferase, family 4 [K13889]
- KVU_0927: ABC-type transporter, permease component: PepT family protein [K13890]
- KVU_0928: ABC-type dipeptide/oligopeptide/nickel transport system, permease component [K13891]
- yejA (KVU_0428): Oligopeptide/dipeptide uptake family ABC transporter, periplasmic substrate-binding protein [K13893]
- yejB (KVU_0429): Peptide ABC transporter, permease protein, putative [K13894]
- KVU_0430: Oligopeptide/dipeptide uptake family ABC transporter, permease protein [K13895]
- yejF (KVU_0431): ABC peptide transporter, fused ATPase domains [K13896]
- fecB (KVU_PB0049): Iron-dicitrate transporter subunit [K23181]
- fecD (KVU_PB0047): Iron(III) dicitrate transport system permease protein [K23182]
- fecC (KVU_PB0048): Iron(III) dicitrate transport system permease protein [K23183]
- fecE (KVU_PB0046): ABC-type cobalamin Fe3+-siderophores transport system ATPase component [K23184; EC 7.2.2.18]
- KVU_0767: Iron-enterobactin transporter periplasmic binding protein [K23185]
- KVU_0004: ABC Fe(3+) transporter [K25286]
- KVU_0005: putative ABC transporter substrate-binding protein [K25286]
- KVU_0003: Ferric enterobactin transport system permease protein FepD [K23186]
- viuD (KVU_0766): Achromobactin transport system permease protein cbrB [K23186]
- fepG (KVU_0002): Ferric enterobactin transport system, permease component [K23187]
- KVU_0765: Ferric vibriobactin ABC transporter, permease protein [K23187]
- fepC (KVU_0001): ABC-type cobalamin/Fe3+-siderophore transport system ATPase component [K23188; EC 7.2.2.17, 7.2.2.-]
- viuC (KVU_0770): ABC transporter, nucleotide binding/ATPase protein (Iron-siderophore) [K23188; EC 7.2.2.17, 7.2.2.-]
- fhuD (KVU_PA0235): ABC Fe+3 hydroxamate (Ferrichrome) transporter, periplasmicsiderophore binding protein [K23227]
- KVU_PA0234: Transport system permease protein [K23228]
- fhuC (KVU_PA0233): ABC Fe+3 hydroxamate (Ferrichrome) transporter, ATPase subunit [K10829; EC 7.2.2.16]
- sitA (KVU_2158): ABC Mn+2/Fe+2 transporter, periplasmic substrate-binding protein SitA [K11604]
- sitC (KVU_2156): Iron ABC transporter, permease protein AfeC [K11605]
- sitD (KVU_2155): Iron ABC transporter permease component [K11606]
- sitB (KVU_2157): ABC Mn+2/Fe+2 transporter, ATPase subunit SitB [K11607]
- KVU_0534: Biotin synthase, putative [K03523]
- bioY (KVU_0920): BioY protein [K03523]
- KVU_0533: Cobalt transport protein [K16783]
- KVU_0532: ABC transporter, ATPase subunit [K16784; EC 7.6.2.-]
- rkpR (KVU_1306): Capsule polysaccharide export protein-like protein [K10107]
- KVU_2016: Capsule polysaccharide export protein-like protein [K10107]
- kpsE (KVU_2450): Capsule polysaccharide export protein-like protein [K10107]
- rkpT2 (KVU_1305): putative cell surface polysaccharide export ABC-2 transporter permease protein [K09688]
- rkpT1 (KVU_2010): putative cell surface polysaccharide export ABC-2 transporter permease protein [K09688]
- rkpS (KVU_1304): ABC-type polysaccharide/polyol phosphate transport system ATPase component-like protein [K09689; EC 7.6.2.12]
- KVU_2017: ABC-type polysaccharide/polyol phosphate transport system ATPase component-like protein [K09689; EC 7.6.2.12]
- kpsT (KVU_2451): ABC transporter related protein [K09689; EC 7.6.2.12]
- lolE (KVU_0375): ABC transporter, permease protein [K09808]
- lolD (KVU_0374): ABC lipoprotein efflux transporter, ATPase subunit, LolD [K09810; EC 7.6.2.-]
- KVU_0867: Heme exporter protein D (CcmD) [K02196]
- ccmC (KVU_0866): Heme exporter protein CcmC [K02195]
- ccmB (KVU_0865): Heme exporter protein CcmB [K02194]
- KVU_0864: ABC heme exporter, ATPase subunt CcmA [K02193; EC 7.6.2.5]
- KVU_1147: Permease YjgP/YjgQ family protein [K07091]
- KVU_1148: Permease, YjgP/YjgQ family protein [K11720]
- KVU_2189: ABC transporter, ATPase subunit [K06861; EC 7.5.2.5]
- KVU_0145: Efflux ABC transporter, permease protein [K09811]
- ftsE (KVU_0146): ABC transporter, ATP-binding protein, putative [K09812]
- KVU_1760: ABC transporter, ATP-binding/permease protein [K11085; EC 7.5.2.6]
- msbA (KVU_2371): ABC transporter, nucleotide binding/ATPase protein [K11085; EC 7.5.2.6]
- KVU_0857: ABC transporter, ATP-binding/permease protein [K24821]
- KVU_2528: Multidrug resistance ABC transporter ATP-binding and permease protein [K18893]
- KVU_2533: ABC transporter, ATP-binding/permease protein [K16012]
- cydD (KVU_2534): ABC transporter, nucleotide binding/ATPase protein [K16013]
- KVU_0820: ABC transporter with fused ATPase and permease domains for long chain FA substrate [K02471]

This pathway is ABC transporters - Ketogulonicigenium vulgare WSH-001.
KEGG pathway kvl02010
Class: Environmental Information Processing > Membrane transport
